Biosynthesis of amino acids - Anseongella ginsenosidimutans
KEGG pathway agd01230
Organism: Anseongella ginsenosidimutans (Prokaryotes > Bacteria > Bacteroidota > Anseongella)
Projected from a reference pathway through KEGG orthologs, so not all of it need apply to this organism.
Class: Pathway map

This map presents a modular architecture of the biosynthesis pathways of twenty amino acids, which may be viewed as consisting of the core part and its extensions. The core part is the KEGG module for conversion of three-carbon compounds from glyceraldehyde-3P to pyruvate, together with the pathways around serine and glycine. This KEGG module is the most conserved one in the KEGG MODULE database and is found in almost all the completely sequenced genomes. The extensions are the pathways containing the reaction modules RM001, RM033, RM032, and RM002 for biosynthesis of branched-chain amino acids (left) and basic amino acids (bottom), and the pathways for biosynthesis of histidine and aromatic amino acids (top right). It is interesting to note that the so-called essential amino acids that cannot be synthesized in human and other organisms generally appear in these extensions. Furthermore, the bottom extension of basic amino acids appears to be most divergent containing multiple pathways for lysine biosynthesis and multiple gene sets for arginine biosynthesis.

Valine/isoleucine biosynthesis, pyruvate => valine / 2-oxobutanoate => isoleucine (module M00019, complete in this genome)
(1) Pyruvate => (S)-2-Acetolactate. (S)-2-Acetolactate + CO2 <=> 2 Pyruvate (R00226, EC 2.2.1.6). Catalysed by acetolactate synthase I/II/III large subunit: ilvB (FRZ59_12995); acetolactate synthase I/III small subunit: ilvN (FRZ59_13000).
(2) (S)-2-Acetolactate <=> 3-Hydroxy-3-methyl-2-oxobutanoic acid (R05071, EC 1.1.1.86). Catalysed by ketol-acid reductoisomerase: ilvC (FRZ59_13005).
(3) 3-Hydroxy-3-methyl-2-oxobutanoic acid => (R)-2,3-Dihydroxy-3-methylbutanoate. (R)-2,3-Dihydroxy-3-methylbutanoate + NADP+ <=> 3-Hydroxy-3-methyl-2-oxobutanoic acid + NADPH + H+ (R04440, EC 1.1.1.86). Catalysed by ketol-acid reductoisomerase: ilvC.
  Alternative to steps 2-3: (S)-2-Acetolactate => (R)-2,3-Dihydroxy-3-methylbutanoate. (R)-2,3-Dihydroxy-3-methylbutanoate + NADP+ <=> (S)-2-Acetolactate + NADPH + H+ (R04439, EC 1.1.1.86). Catalysed by ketol-acid reductoisomerase: ilvC.
(4) (R)-2,3-Dihydroxy-3-methylbutanoate => 3-Methyl-2-oxobutanoic acid. (R)-2,3-Dihydroxy-3-methylbutanoate <=> 3-Methyl-2-oxobutanoic acid + H2O (R04441, EC 4.2.1.9). Catalysed by dihydroxy-acid dehydratase: ilvD (FRZ59_01295).
(5) 3-Methyl-2-oxobutanoic acid <=> L-Valine. L-Valine + 2-Oxoglutarate <=> 3-Methyl-2-oxobutanoic acid + L-Glutamate (R01214, EC 2.6.1.42). Catalysed by branched-chain amino acid aminotransferase: FRZ59_02435.
(6) New starting compound: 2-Oxobutanoate => (S)-2-Aceto-2-hydroxybutanoate. Pyruvate + 2-Oxobutanoate <=> (S)-2-Aceto-2-hydroxybutanoate + CO2 (R08648, EC 2.2.1.6). Catalysed by acetolactate synthase I/II/III large subunit: ilvB; acetolactate synthase I/III small subunit: ilvN.
(7) (S)-2-Aceto-2-hydroxybutanoate <=> (R)-3-Hydroxy-3-methyl-2-oxopentanoate (R05069, EC 1.1.1.86). Catalysed by ketol-acid reductoisomerase: ilvC.
(8) (R)-3-Hydroxy-3-methyl-2-oxopentanoate => (R)-2,3-Dihydroxy-3-methylpentanoate. (R)-2,3-Dihydroxy-3-methylpentanoate + NADP+ <=> (R)-3-Hydroxy-3-methyl-2-oxopentanoate + NADPH + H+ (R05068, EC 1.1.1.86). Catalysed by ketol-acid reductoisomerase: ilvC.
(9) (R)-2,3-Dihydroxy-3-methylpentanoate => (S)-3-Methyl-2-oxopentanoic acid. (R)-2,3-Dihydroxy-3-methylpentanoate <=> (S)-3-Methyl-2-oxopentanoic acid + H2O (R05070, EC 4.2.1.9). Catalysed by dihydroxy-acid dehydratase: ilvD.
(10) (S)-3-Methyl-2-oxopentanoic acid <=> L-Isoleucine. L-Isoleucine + 2-Oxoglutarate <=> (S)-3-Methyl-2-oxopentanoic acid + L-Glutamate (R02199, EC 2.6.1.42). Catalysed by branched-chain amino acid aminotransferase: FRZ59_02435.

Lysine biosynthesis, DAP aminotransferase pathway, aspartate => lysine (module M00527, complete in this genome)
(1) L-Aspartate => 4-Phospho-L-aspartate. ATP + L-Aspartate <=> ADP + 4-Phospho-L-aspartate (R00480, EC 2.7.2.4). Catalysed by aspartate kinase: FRZ59_13500; bifunctional aspartokinase / homoserine dehydrogenase 1: thrA (FRZ59_07885).
(2) 4-Phospho-L-aspartate => L-Aspartate 4-semialdehyde. L-Aspartate 4-semialdehyde + Orthophosphate + NADP+ <=> 4-Phospho-L-aspartate + NADPH + H+ (R02291, EC 1.2.1.11). Catalysed by aspartate-semialdehyde dehydrogenase: FRZ59_09170.
(3) L-Aspartate 4-semialdehyde => (2S,4S)-4-Hydroxy-2,3,4,5-tetrahydrodipicolinate. L-Aspartate 4-semialdehyde + Pyruvate <=> (2S,4S)-4-Hydroxy-2,3,4,5-tetrahydrodipicolinate + H2O (R10147, EC 4.3.3.7). Catalysed by 4-hydroxy-tetrahydrodipicolinate synthase: FRZ59_00420, FRZ59_00950.
(4) (2S,4S)-4-Hydroxy-2,3,4,5-tetrahydrodipicolinate => 2,3,4,5-Tetrahydrodipicolinate. 2,3,4,5-Tetrahydrodipicolinate + NAD+ + H2O <=> (2S,4S)-4-Hydroxy-2,3,4,5-tetrahydrodipicolinate + NADH + H+ (R04198, EC 1.17.1.8). Catalysed by 4-hydroxy-tetrahydrodipicolinate reductase: dapB (FRZ59_17675). Alternatively: 2,3,4,5-Tetrahydrodipicolinate + NADP+ + H2O <=> (2S,4S)-4-Hydroxy-2,3,4,5-tetrahydrodipicolinate + NADPH + H+ (R04199, EC 1.17.1.8). Catalysed by 4-hydroxy-tetrahydrodipicolinate reductase: dapB.
(5) 2,3,4,5-Tetrahydrodipicolinate => LL-2,6-Diaminoheptanedioate. LL-2,6-Diaminoheptanedioate + 2-Oxoglutarate <=> 2,3,4,5-Tetrahydrodipicolinate + L-Glutamate + H2O (R07613, EC 2.6.1.83). Catalysed by LL-diaminopimelate aminotransferase: FRZ59_02910.
(6) LL-2,6-Diaminoheptanedioate <=> meso-2,6-Diaminoheptanedioate (R02735, EC 5.1.1.7). Catalysed by diaminopimelate epimerase: FRZ59_04520.
(7) meso-2,6-Diaminoheptanedioate => L-Lysine. meso-2,6-Diaminoheptanedioate <=> L-Lysine + CO2 (R00451, EC 4.1.1.20). Catalysed by diaminopimelate decarboxylase: lysA (FRZ59_13495).

Histidine biosynthesis, PRPP => histidine (module M00026, complete in this genome)
(1) 5-Phospho-alpha-D-ribose 1-diphosphate => 1-(5-Phospho-D-ribosyl)-ATP. 1-(5-Phospho-D-ribosyl)-ATP + Diphosphate <=> ATP + 5-Phospho-alpha-D-ribose 1-diphosphate (R01071, EC 2.4.2.17). Catalysed by ATP phosphoribosyltransferase: FRZ59_11945.
(2) 1-(5-Phospho-D-ribosyl)-ATP => Phosphoribosyl-AMP. 1-(5-Phospho-D-ribosyl)-ATP + H2O <=> Phosphoribosyl-AMP + Diphosphate (R04035, EC 3.6.1.31). Catalysed by phosphoribosyl-AMP cyclohydrolase / phosphoribosyl-ATP pyrophosphohydrolase: FRZ59_11910.
(3) Phosphoribosyl-AMP => 5-(5-Phospho-D-ribosylaminoformimino)-1-(5-phosphoribosyl)-imidazole-4-carboxamide. Phosphoribosyl-AMP + H2O <=> 5-(5-Phospho-D-ribosylaminoformimino)-1-(5-phosphoribosyl)-imidazole-4-carboxamide (R04037, EC 3.5.4.19). Catalysed by phosphoribosyl-AMP cyclohydrolase / phosphoribosyl-ATP pyrophosphohydrolase: FRZ59_11910.
(4) 5-(5-Phospho-D-ribosylaminoformimino)-1-(5-phosphoribosyl)-imidazole-4-carboxamide <=> N-(5'-Phospho-D-1'-ribulosylformimino)-5-amino-1-(5''-phospho-D-ribosyl)-4-imidazolecarboxamide (R04640, EC 5.3.1.16). Catalysed by phosphoribosylformimino-5-aminoimidazole carboxamide ribotide isomerase: FRZ59_11920.
(5) N-(5'-Phospho-D-1'-ribulosylformimino)-5-amino-1-(5''-phospho-D-ribosyl)-4-imidazolecarboxamide => D-erythro-1-(Imidazol-4-yl)glycerol 3-phosphate. N-(5'-Phospho-D-1'-ribulosylformimino)-5-amino-1-(5''-phospho-D-ribosyl)-4-imidazolecarboxamide + L-Glutamine <=> D-erythro-1-(Imidazol-4-yl)glycerol 3-phosphate + 1-(5'-Phosphoribosyl)-5-amino-4-imidazolecarboxamide + L-Glutamate (R04558, EC 4.3.2.10). Catalysed by imidazole glycerol-phosphate synthase subunit HisF: hisF (FRZ59_11915); imidazole glycerol-phosphate synthase subunit HisH: hisH (FRZ59_11925).
(6) D-erythro-1-(Imidazol-4-yl)glycerol 3-phosphate => 3-(Imidazol-4-yl)-2-oxopropyl phosphate. D-erythro-1-(Imidazol-4-yl)glycerol 3-phosphate <=> 3-(Imidazol-4-yl)-2-oxopropyl phosphate + H2O (R03457, EC 4.2.1.19). Catalysed by imidazoleglycerol-phosphate dehydratase / histidinol-phosphatase: hisB (FRZ59_11930).
(7) 3-(Imidazol-4-yl)-2-oxopropyl phosphate => L-Histidinol phosphate. L-Histidinol phosphate + 2-Oxoglutarate <=> 3-(Imidazol-4-yl)-2-oxopropyl phosphate + L-Glutamate (R03243, EC 2.6.1.9). Catalysed by histidinol-phosphate aminotransferase: hisC (FRZ59_11935).
(8) L-Histidinol phosphate => L-Histidinol. L-Histidinol phosphate + H2O <=> L-Histidinol + Orthophosphate (R03013, EC 3.1.3.15). Catalysed by imidazoleglycerol-phosphate dehydratase / histidinol-phosphatase: hisB.
(9) L-Histidinol => L-Histidinal. L-Histidinol + NAD+ <=> L-Histidinal + NADH + H+ (R03012, EC 1.1.1.23). Catalysed by histidinol dehydrogenase: hisD (FRZ59_11940).
(10) L-Histidinal => L-Histidine. L-Histidinal + H2O + NAD+ <=> L-Histidine + NADH + H+ (R01163, EC 1.1.1.23). Catalysed by histidinol dehydrogenase: hisD.

Glycolysis, core module involving three-carbon compounds (module M00002, complete in this genome)
(1) Glycerone phosphate <=> D-Glyceraldehyde 3-phosphate. D-Glyceraldehyde 3-phosphate <=> Glycerone phosphate (R01015, EC 5.3.1.1). Catalysed by triosephosphate isomerase (TIM): FRZ59_10375.
(2) D-Glyceraldehyde 3-phosphate <=> 3-Phospho-D-glyceroyl phosphate. D-Glyceraldehyde 3-phosphate + Orthophosphate + NAD+ <=> 3-Phospho-D-glyceroyl phosphate + NADH + H+ (R01061, EC 1.2.1.12). Catalysed by glyceraldehyde 3-phosphate dehydrogenase (phosphorylating): gap (FRZ59_00340), gap (FRZ59_11070).
(3) 3-Phospho-D-glyceroyl phosphate <=> 3-Phospho-D-glycerate. ATP + 3-Phospho-D-glycerate <=> ADP + 3-Phospho-D-glyceroyl phosphate (R01512, EC 2.7.2.3). Catalysed by phosphoglycerate kinase: FRZ59_11075.
(4) 3-Phospho-D-glycerate <=> 2-Phospho-D-glycerate. 2-Phospho-D-glycerate <=> 3-Phospho-D-glycerate (R01518, EC 5.4.2.12). Catalysed by 2,3-bisphosphoglycerate-independent phosphoglycerate mutase: FRZ59_13675.
(5) 2-Phospho-D-glycerate <=> Phosphoenolpyruvate. 2-Phospho-D-glycerate <=> Phosphoenolpyruvate + H2O (R00658, EC 4.2.1.11). Catalysed by enolase 1/2/3: FRZ59_17445.
(6) Phosphoenolpyruvate => Pyruvate. ATP + Pyruvate <=> ADP + Phosphoenolpyruvate (R00200, EC 2.7.1.40). Catalysed by pyruvate kinase: pyk (FRZ59_06585).

Threonine biosynthesis, aspartate => homoserine => threonine (module M00018, complete in this genome)
(1) L-Aspartate => 4-Phospho-L-aspartate. Reaction R00480 (FRZ59_13500, thrA), as in step 1 of module M00527.
(2) 4-Phospho-L-aspartate => L-Aspartate 4-semialdehyde. Reaction R02291 (FRZ59_09170), as in step 2 of module M00527.
(3) L-Aspartate 4-semialdehyde => L-Homoserine. L-Homoserine + NAD+ <=> L-Aspartate 4-semialdehyde + NADH + H+ (R01773, EC 1.1.1.3). Catalysed by homoserine dehydrogenase: FRZ59_16055; bifunctional aspartokinase / homoserine dehydrogenase 1: thrA. Alternatively: L-Homoserine + NADP+ <=> L-Aspartate 4-semialdehyde + NADPH + H+ (R01775, EC 1.1.1.3). Catalysed by homoserine dehydrogenase: FRZ59_16055; bifunctional aspartokinase / homoserine dehydrogenase 1: thrA.
(4) L-Homoserine => O-Phospho-L-homoserine. ATP + L-Homoserine <=> ADP + O-Phospho-L-homoserine (R01771, EC 2.7.1.39). Catalysed by homoserine kinase: FRZ59_07890.
(5) O-Phospho-L-homoserine => L-Threonine. O-Phospho-L-homoserine + H2O <=> L-Threonine + Orthophosphate (R01466, EC 4.2.3.1). Catalysed by threonine synthase: thrC (FRZ59_07895).

Pentose phosphate pathway, non-oxidative phase, fructose-6P => ribose-5P (module M00007, complete in this genome)
(1) D-Fructose 6-phosphate + D-Glyceraldehyde 3-phosphate <=> D-Erythrose 4-phosphate + D-Xylulose 5-phosphate (R01067, EC 2.2.1.1). Catalysed by transketolase: FRZ59_00705, FRZ59_00710.
(2) D-Erythrose 4-phosphate + D-Fructose 6-phosphate <=> Sedoheptulose 7-phosphate + D-Glyceraldehyde 3-phosphate. Sedoheptulose 7-phosphate + D-Glyceraldehyde 3-phosphate <=> D-Erythrose 4-phosphate + D-Fructose 6-phosphate (R08575, EC 2.2.1.2). Catalysed by transaldolase: fsa (FRZ59_16000).
(3) Sedoheptulose 7-phosphate + D-Glyceraldehyde 3-phosphate <=> D-Ribose 5-phosphate + D-Xylulose 5-phosphate (R01641, EC 2.2.1.1). Catalysed by transketolase: FRZ59_00705, FRZ59_00710.
(4) D-Xylulose 5-phosphate <=> D-Ribulose 5-phosphate. D-Ribulose 5-phosphate <=> D-Xylulose 5-phosphate (R01529, EC 5.1.3.1). Catalysed by ribulose-phosphate 3-epimerase: FRZ59_14930.
(5) D-Ribulose 5-phosphate <=> D-Ribose 5-phosphate. D-Ribose 5-phosphate <=> D-Ribulose 5-phosphate (R01056, EC 5.3.1.6). Catalysed by ribose 5-phosphate isomerase B: rpiB (FRZ59_07365).

Isoleucine biosynthesis, pyruvate => 2-oxobutanoate (module M00535, complete in this genome)
(1) Pyruvate => (R)-2-Methylmalate. Acetyl-CoA + Pyruvate + H2O <=> (R)-2-Methylmalate + CoA (R07399, EC 2.3.3.21). Catalysed by (R)-citramalate synthase: FRZ59_11575.
(2) (R)-2-Methylmalate => 2-Methylmaleate. (R)-2-Methylmalate <=> 2-Methylmaleate + H2O (R03896, EC 4.2.1.35). Catalysed by 3-isopropylmalate/(R)-2-methylmalate dehydratase large subunit: leuC (FRZ59_11565); 3-isopropylmalate/(R)-2-methylmalate dehydratase small subunit: leuD (FRZ59_11570), leuD (FRZ59_13855).
(3) 2-Methylmaleate => D-erythro-3-Methylmalate. 2-Methylmaleate + H2O <=> D-erythro-3-Methylmalate (R03898, EC 4.2.1.35). Catalysed by 3-isopropylmalate/(R)-2-methylmalate dehydratase large subunit: leuC; 3-isopropylmalate/(R)-2-methylmalate dehydratase small subunit: leuD.
(4) D-erythro-3-Methylmalate => 2-Oxobutanoate. 2-Oxobutanoate + CO2 + NADH + H+ <=> D-erythro-3-Methylmalate + NAD+ (R00994, EC 1.1.1.85). Catalysed by 3-isopropylmalate dehydrogenase: leuB (FRZ59_11580).

Citrate cycle, first carbon oxidation, oxaloacetate => 2-oxoglutarate (module M00010, complete in this genome)
(1) Oxaloacetate + Acetyl-CoA => Citrate. Citrate + CoA <=> Acetyl-CoA + H2O + Oxaloacetate (R00351, EC 2.3.3.1). Catalysed by citrate synthase: FRZ59_14045.
(2) Citrate => Isocitrate. Citrate <=> cis-Aconitate + H2O (R01325, EC 4.2.1.3). Catalysed by aconitate hydratase: FRZ59_09960, FRZ59_16410. Then: Isocitrate <=> cis-Aconitate + H2O (R01900, EC 4.2.1.3). Catalysed by aconitate hydratase: FRZ59_09960, FRZ59_16410. Alternatively: Citrate <=> Isocitrate (R01324, EC 4.2.1.3). Catalysed by aconitate hydratase: FRZ59_09960, FRZ59_16410.
(3) Isocitrate => 2-Oxoglutarate. Isocitrate + NADP+ <=> Oxalosuccinate + NADPH + H+ (R01899, EC 1.1.1.42). Catalysed by isocitrate dehydrogenase: FRZ59_17415. Then: Oxalosuccinate <=> 2-Oxoglutarate + CO2 (R00268, EC 1.1.1.42). Catalysed by isocitrate dehydrogenase: FRZ59_17415. Alternatively: Isocitrate + NADP+ <=> 2-Oxoglutarate + CO2 + NADPH + H+ (R00267, EC 1.1.1.42). Catalysed by isocitrate dehydrogenase: FRZ59_17415.

Cysteine biosynthesis, homocysteine + serine => cysteine (module M00338, complete in this genome)
(1) L-Serine + L-Homocysteine => L-Cystathionine. L-Serine + L-Homocysteine <=> L-Cystathionine + H2O (R01290, EC 4.2.1.22). Catalysed by cystathionine beta-synthase: FRZ59_11415.
(2) L-Cystathionine => L-Cysteine. L-Cystathionine + H2O <=> L-Cysteine + Ammonia + 2-Oxobutanoate (R01001, EC 4.4.1.1). Catalysed by cystathionine gamma-lyase: FRZ59_14695.

Lysine biosynthesis, succinyl-DAP pathway, aspartate => lysine (module M00016, partly present)
(1) L-Aspartate => 4-Phospho-L-aspartate. Reaction R00480 (FRZ59_13500, thrA), as in step 1 of module M00527.
(2) 4-Phospho-L-aspartate => L-Aspartate 4-semialdehyde. Reaction R02291 (FRZ59_09170), as in step 2 of module M00527.
(3) L-Aspartate 4-semialdehyde => (2S,4S)-4-Hydroxy-2,3,4,5-tetrahydrodipicolinate. Reaction R10147 (FRZ59_00420, FRZ59_00950), as in step 3 of module M00527.
(4) (2S,4S)-4-Hydroxy-2,3,4,5-tetrahydrodipicolinate => 2,3,4,5-Tetrahydrodipicolinate. Reaction R04198 (dapB), as in step 4 of module M00527. Alternatively: Reaction R04199 (dapB), as in step 4 of module M00527.
(5) 2,3,4,5-Tetrahydrodipicolinate => N-Succinyl-2-L-amino-6-oxoheptanedioate. Succinyl-CoA + 2,3,4,5-Tetrahydrodipicolinate + H2O <=> CoA + N-Succinyl-2-L-amino-6-oxoheptanedioate (R04365, EC 2.3.1.117). Catalysed by 2,3,4,5-tetrahydropyridine-2,6-dicarboxylate N-succinyltransferase: FRZ59_08350.
(6) N-Succinyl-2-L-amino-6-oxoheptanedioate => N-Succinyl-LL-2,6-diaminoheptanedioate. N-Succinyl-LL-2,6-diaminoheptanedioate + 2-Oxoglutarate <=> N-Succinyl-2-L-amino-6-oxoheptanedioate + L-Glutamate (R04475, EC 2.6.1.17). Catalysed by acetylornithine/N-succinyldiaminopimelate aminotransferase: FRZ59_04960.
(7) N-Succinyl-LL-2,6-diaminoheptanedioate => LL-2,6-Diaminoheptanedioate. Reaction R02734. No gene is listed for this step.
(8) LL-2,6-Diaminoheptanedioate => meso-2,6-Diaminoheptanedioate. Reaction R02735 (FRZ59_04520), as in step 6 of module M00527.
(9) meso-2,6-Diaminoheptanedioate => L-Lysine. Reaction R00451 (lysA), as in step 7 of module M00527.

Methionine biosynthesis, aspartate => homoserine => methionine (module M00017, partly present)
(1) L-Aspartate => 4-Phospho-L-aspartate. Reaction R00480 (FRZ59_13500, thrA), as in step 1 of module M00527.
(2) 4-Phospho-L-aspartate => L-Aspartate 4-semialdehyde. Reaction R02291 (FRZ59_09170), as in step 2 of module M00527.
(3) L-Aspartate 4-semialdehyde => L-Homoserine. Reaction R01773 (FRZ59_16055, thrA), as in step 3 of module M00018. Alternatively: Reaction R01775 (FRZ59_16055, thrA), as in step 3 of module M00018.
(4) L-Homoserine => O-Succinyl-L-homoserine. Reaction R01777. No gene is listed for this step.
(5) O-Succinyl-L-homoserine => L-Cystathionine. O-Succinyl-L-homoserine + L-Cysteine <=> L-Cystathionine + Succinate (R03260, EC 2.5.1.48). Catalysed by cystathionine gamma-synthase: FRZ59_13910.
(6) From the product of step 3: L-Homoserine => O-Phospho-L-homoserine. Reaction R01771 (FRZ59_07890), as in step 4 of module M00018.
(7) O-Phospho-L-homoserine => L-Cystathionine. Reaction R13363. No gene is listed for this step.
(8) L-Cystathionine => L-Homocysteine. Reaction R01286. No gene is listed for this step.
(9) L-Homocysteine => L-Methionine. 5-Methyltetrahydrofolate + L-Homocysteine <=> Tetrahydrofolate + L-Methionine (R00946, EC 2.1.1.13). Catalysed by 5-methyltetrahydrofolate--homocysteine methyltransferase: metH (FRZ59_07655). Alternatively: 5-Methyltetrahydropteroyltri-L-glutamate + L-Homocysteine <=> Tetrahydropteroyltri-L-glutamate + L-Methionine (R04405, EC 2.1.1.14). Catalysed by 5-methyltetrahydropteroyltriglutamate--homocysteine methyltransferase: metE (FRZ59_13915).

Tryptophan biosynthesis, chorismate => tryptophan (module M00023, partly present)
(1) Chorismate => Anthranilate. Chorismate + Ammonia <=> Anthranilate + Pyruvate + H2O (R00985, EC 4.1.3.27). Catalysed by anthranilate synthase component II: FRZ59_06505. Alternatively: Chorismate + L-Glutamine <=> Anthranilate + Pyruvate + L-Glutamate (R00986, EC 4.1.3.27). Catalysed by anthranilate synthase component II: FRZ59_06505.
(2) Anthranilate => N-(5-Phospho-D-ribosyl)anthranilate. N-(5-Phospho-D-ribosyl)anthranilate + Diphosphate <=> Anthranilate + 5-Phospho-alpha-D-ribose 1-diphosphate (R01073, EC 2.4.2.18). Catalysed by anthranilate phosphoribosyltransferase: trpD (FRZ59_13270).
(3) N-(5-Phospho-D-ribosyl)anthranilate <=> 1-(2-Carboxyphenylamino)-1-deoxy-D-ribulose 5-phosphate (R03509, EC 5.3.1.24). Catalysed by phosphoribosylanthranilate isomerase: FRZ59_13275.
(4) 1-(2-Carboxyphenylamino)-1-deoxy-D-ribulose 5-phosphate => Indoleglycerol phosphate. 1-(2-Carboxyphenylamino)-1-deoxy-D-ribulose 5-phosphate <=> Indoleglycerol phosphate + CO2 + H2O (R03508, EC 4.1.1.48). Catalysed by indole-3-glycerol phosphate synthase: trpC (FRZ59_06500).
(5) Indoleglycerol phosphate => L-Tryptophan. L-Serine + Indoleglycerol phosphate <=> L-Tryptophan + D-Glyceraldehyde 3-phosphate + H2O (R02722, EC 4.2.1.20). Catalysed by tryptophan synthase alpha chain: FRZ59_13285; tryptophan synthase beta chain: trpB (FRZ59_13280).

Arginine biosynthesis, glutamate => acetylcitrulline => arginine (module M00845, partly present)
(1) L-Glutamate => N-Acetyl-L-glutamate. Reaction R00259. No gene is listed for this step.
(2) N-Acetyl-L-glutamate => N-Acetyl-L-glutamate 5-phosphate. ATP + N-Acetyl-L-glutamate <=> ADP + N-Acetyl-L-glutamate 5-phosphate (R02649, EC 2.7.2.8). Catalysed by acetylglutamate kinase: argB (FRZ59_04950).
(3) N-Acetyl-L-glutamate 5-phosphate => N-Acetyl-L-glutamate 5-semialdehyde. N-Acetyl-L-glutamate 5-semialdehyde + Orthophosphate + NADP+ <=> N-Acetyl-L-glutamate 5-phosphate + NADPH + H+ (R03443, EC 1.2.1.38). Catalysed by N-acetyl-gamma-glutamyl-phosphate reductase: FRZ59_04970.
(4) N-Acetyl-L-glutamate 5-semialdehyde => N-Acetylornithine. N-Acetylornithine + 2-Oxoglutarate <=> N-Acetyl-L-glutamate 5-semialdehyde + L-Glutamate (R02283, EC 2.6.1.11). Catalysed by acetylornithine/N-succinyldiaminopimelate aminotransferase: FRZ59_04960.
(5) N-Acetylornithine + Carbamoyl phosphate => N-Acetyl-L-citrulline. Reaction R07245. No gene is listed for this step.
(6) N-Acetyl-L-citrulline => L-Citrulline. N-Acetyl-L-citrulline + H2O <=> Acetate + L-Citrulline (R09107, EC 3.5.1.16). Catalysed by acetylornithine deacetylase: FRZ59_04945.
(7) L-Citrulline + L-Aspartate => N-(L-Arginino)succinate. ATP + L-Citrulline + L-Aspartate <=> AMP + Diphosphate + N-(L-Arginino)succinate (R01954, EC 6.3.4.5). Catalysed by argininosuccinate synthase: FRZ59_04975.
(8) N-(L-Arginino)succinate => L-Arginine + Fumarate. N-(L-Arginino)succinate <=> Fumarate + L-Arginine (R01086, EC 4.3.2.1). Catalysed by argininosuccinate lyase: argH (FRZ59_04940).

Shikimate pathway, phosphoenolpyruvate + erythrose-4P => chorismate (module M00022, partly present)
(1) Phosphoenolpyruvate + D-Erythrose 4-phosphate => 2-Dehydro-3-deoxy-D-arabino-heptonate 7-phosphate. Reaction R01826. No gene is listed for this step.
(2) 2-Dehydro-3-deoxy-D-arabino-heptonate 7-phosphate => 3-Dehydroquinate. 2-Dehydro-3-deoxy-D-arabino-heptonate 7-phosphate <=> 3-Dehydroquinate + Orthophosphate (R03083, EC 4.2.3.4). Catalysed by 3-dehydroquinate synthase: aroB (FRZ59_09325).
(3) 3-Dehydroquinate => 3-Dehydroshikimate. 3-Dehydroquinate <=> 3-Dehydroshikimate + H2O (R03084, EC 4.2.1.10). Catalysed by 3-dehydroquinate dehydratase II: aroQ (FRZ59_13350).
(4) 3-Dehydroshikimate => Shikimate. Reaction R02413. No gene is listed for this step.
(5) Shikimate => Shikimate 3-phosphate. ATP + Shikimate <=> ADP + Shikimate 3-phosphate (R02412, EC 2.7.1.71). Catalysed by shikimate kinase: FRZ59_00140.
(6) Shikimate 3-phosphate => 5-O-(1-Carboxyvinyl)-3-phosphoshikimate. Phosphoenolpyruvate + Shikimate 3-phosphate <=> Orthophosphate + 5-O-(1-Carboxyvinyl)-3-phosphoshikimate (R03460, EC 2.5.1.19). Catalysed by 3-phosphoshikimate 1-carboxyvinyltransferase: FRZ59_09310.
(7) 5-O-(1-Carboxyvinyl)-3-phosphoshikimate => Chorismate. 5-O-(1-Carboxyvinyl)-3-phosphoshikimate <=> Chorismate + Orthophosphate (R01714, EC 4.2.3.5). Catalysed by chorismate synthase: aroC (FRZ59_09305).

Phenylalanine biosynthesis, chorismate => phenylpyruvate => phenylalanine (module M00024, partly present)
(1) Chorismate <=> Prephenate (R01715, EC 5.4.99.5). Catalysed by chorismate mutase: FRZ59_09315.
(2) Prephenate => Phenylpyruvate. Prephenate <=> Phenylpyruvate + H2O + CO2 (R01373, EC 4.2.1.51). Catalysed by prephenate dehydratase: FRZ59_09320.
(3) Phenylpyruvate => L-Phenylalanine. L-Phenylalanine + 2-Oxoglutarate <=> Phenylpyruvate + L-Glutamate (R00694, EC 2.6.1.1, 2.6.1.9). Catalysed by aspartate aminotransferase: FRZ59_09290, FRZ59_10780; histidinol-phosphate aminotransferase: hisC.

Tyrosine biosynthesis, chorismate => HPP => tyrosine (module M00025, partly present)
(1) Chorismate => Prephenate. Reaction R01715 (FRZ59_09315), as in step 1 of module M00024.
(2) Prephenate => 3-(4-Hydroxyphenyl)pyruvate. Prephenate + NAD+ <=> 3-(4-Hydroxyphenyl)pyruvate + CO2 + NADH + H+ (R01728, EC 1.3.1.12). Catalysed by prephenate dehydrogenase: FRZ59_02915.
(3) 3-(4-Hydroxyphenyl)pyruvate => L-Tyrosine. L-Tyrosine + 2-Oxoglutarate <=> 3-(4-Hydroxyphenyl)pyruvate + L-Glutamate (R00734, EC 2.6.1.1, 2.6.1.9). Catalysed by aspartate aminotransferase: FRZ59_09290, FRZ59_10780; histidinol-phosphate aminotransferase: hisC.

Formaldehyde assimilation, ribulose monophosphate pathway (module M00345, partly present)
(1) D-Ribulose 5-phosphate + Formaldehyde <=> D-arabino-Hex-3-ulose 6-phosphate (R05338, EC 4.1.2.43). Catalysed by 3-hexulose-6-phosphate synthase: FRZ59_01495.
(2) D-arabino-Hex-3-ulose 6-phosphate <=> D-Fructose 6-phosphate. Reaction R05339. No gene is listed for this step.
(3) D-Fructose 6-phosphate <=> D-Fructose 1,6-bisphosphate. ATP + D-Fructose 6-phosphate <=> ADP + D-Fructose 1,6-bisphosphate (R00756, EC 2.7.1.11). Catalysed by 6-phosphofructokinase 1: pfkA (FRZ59_00335), pfkA (FRZ59_06695).
(4) D-Fructose 1,6-bisphosphate <=> D-Glyceraldehyde 3-phosphate. D-Fructose 1,6-bisphosphate <=> Glycerone phosphate + D-Glyceraldehyde 3-phosphate (R01068, EC 4.1.2.13). Catalysed by fructose-bisphosphate aldolase, class II: fbaA (FRZ59_13140); fructose-bisphosphate aldolase, class I: FRZ59_13150.

Serine biosynthesis, glycerate-3P => serine (module M00020, partly present)
(1) 3-Phospho-D-glycerate <=> 3-Phosphonooxypyruvate. 3-Phospho-D-glycerate + NAD+ <=> 3-Phosphonooxypyruvate + NADH + H+ (R01513, EC 1.1.1.95). Catalysed by D-3-phosphoglycerate dehydrogenase / 2-oxoglutarate reductase: FRZ59_02510, FRZ59_07415, FRZ59_14920, FRZ59_16360.
(2) 3-Phosphonooxypyruvate <=> O-Phospho-L-serine. O-Phospho-L-serine + 2-Oxoglutarate <=> 3-Phosphonooxypyruvate + L-Glutamate (R04173, EC 2.6.1.52). Catalysed by phosphoserine aminotransferase: serC (FRZ59_14925).
(3) O-Phospho-L-serine => L-Serine. Reaction R00582. No gene is listed for this step.

Proline biosynthesis, glutamate => proline (module M00015, partly present)
(1) L-Glutamate => L-Glutamyl 5-phosphate. ATP + L-Glutamate <=> ADP + L-Glutamyl 5-phosphate (R00239, EC 2.7.2.11). Catalysed by glutamate 5-kinase: proB (FRZ59_14285).
(2) L-Glutamyl 5-phosphate => L-Glutamate 5-semialdehyde. L-Glutamate 5-semialdehyde + Orthophosphate + NADP+ <=> L-Glutamyl 5-phosphate + NADPH + H+ (R03313, EC 1.2.1.41). Catalysed by glutamate-5-semialdehyde dehydrogenase: FRZ59_14280.
(3) L-Glutamate 5-semialdehyde => (S)-1-Pyrroline-5-carboxylate. L-Glutamate 5-semialdehyde <=> (S)-1-Pyrroline-5-carboxylate + H2O (R03314). Non-enzymatic.
(4) (S)-1-Pyrroline-5-carboxylate => L-Proline. Reaction R01251. No gene is listed for this step.

Further reactions
  L-Threonine => 2-Oxobutanoate. L-Threonine <=> 2-Oxobutanoate + Ammonia (R00996, EC 4.3.1.19). Catalysed by threonine dehydratase: ilvA (FRZ59_12985).
  L-Methionine => S-Adenosyl-L-methionine. Orthophosphate + Diphosphate + S-Adenosyl-L-methionine <=> ATP + L-Methionine + H2O (R00177, EC 2.5.1.6). Catalysed by S-adenosylmethionine synthetase: FRZ59_04550.
  N-Acetylornithine => L-Ornithine. N-Acetylornithine + H2O <=> Acetate + L-Ornithine (R00669, EC 3.5.1.16). Catalysed by acetylornithine deacetylase: FRZ59_04945.
  L-Arginine => L-Ornithine + Urea. L-Arginine + H2O <=> L-Ornithine + Urea (R00551, EC 3.5.3.1). Catalysed by arginase: rocF (FRZ59_11775).
  L-Arogenate => L-Phenylalanine. L-Arogenate <=> L-Phenylalanine + H2O + CO2 (R00691, EC 4.2.1.51). Catalysed by prephenate dehydratase: FRZ59_09320.
  L-Serine => O-Acetyl-L-serine. L-Serine + Acetyl-CoA <=> O-Acetyl-L-serine + CoA (R00586, EC 2.3.1.30). Catalysed by serine O-acetyltransferase: FRZ59_10085.
  D-Ribose 5-phosphate => 5-Phospho-alpha-D-ribose 1-diphosphate. ATP + D-Ribose 5-phosphate <=> AMP + 5-Phospho-alpha-D-ribose 1-diphosphate (R01049, EC 2.7.6.1). Catalysed by ribose-phosphate pyrophosphokinase: FRZ59_09130.
  Pyruvate => Oxaloacetate. ATP + Pyruvate + HCO3- <=> ADP + Orthophosphate + Oxaloacetate (R00344, EC 6.4.1.1). Catalysed by pyruvate carboxylase subunit A: accC (FRZ59_10600).
  3-Methyl-2-oxobutanoic acid => alpha-Isopropylmalate. alpha-Isopropylmalate + CoA <=> Acetyl-CoA + 3-Methyl-2-oxobutanoic acid + H2O (R01213, EC 2.3.3.13). Catalysed by 2-isopropylmalate synthase: FRZ59_13845.
  alpha-Isopropylmalate => (2R,3S)-3-Isopropylmalate. (2R,3S)-3-Isopropylmalate <=> alpha-Isopropylmalate (R10170, EC 4.2.1.33). Catalysed by 3-isopropylmalate/(R)-2-methylmalate dehydratase large subunit: leuC; 3-isopropylmalate/(R)-2-methylmalate dehydratase small subunit: leuD.
  (2R,3S)-3-Isopropylmalate => 4-Methyl-2-oxopentanoate. (2R,3S)-3-Isopropylmalate + NAD+ <=> 4-Methyl-2-oxopentanoate + CO2 + NADH + H+ (R10052, EC 1.1.1.85). Catalysed by 3-isopropylmalate dehydrogenase: leuB.
  L-Aspartate <=> Oxaloacetate. L-Aspartate + 2-Oxoglutarate <=> Oxaloacetate + L-Glutamate (R00355, EC 2.6.1.1). Catalysed by aspartate aminotransferase: FRZ59_09290, FRZ59_10780.
  L-Aspartate => L-Asparagine. ATP + L-Aspartate + L-Glutamine + H2O <=> AMP + Diphosphate + L-Asparagine + L-Glutamate (R00578, EC 6.3.5.4). Catalysed by asparagine synthase (glutamine-hydrolysing): asnB (FRZ59_01310).
  L-Glutamate => L-Glutamine. ATP + L-Glutamate + Ammonia <=> ADP + Orthophosphate + L-Glutamine (R00253, EC 6.3.1.2). Catalysed by glutamine synthetase: FRZ59_13950.
  L-Glutamine => L-Glutamate. 2 L-Glutamate + NADP+ <=> L-Glutamine + 2-Oxoglutarate + NADPH + H+ (R00114, EC 1.4.1.13). Catalysed by glutamate synthase (NADPH) small chain: FRZ59_01915.
  Glycine <=> L-Serine. 5,10-Methylenetetrahydrofolate + Glycine + H2O <=> Tetrahydrofolate + L-Serine (R00945, EC 2.1.2.1). Catalysed by glycine hydroxymethyltransferase: FRZ59_08145.
  L-Serine => Pyruvate. L-Serine <=> Pyruvate + Ammonia (R00220, EC 4.3.1.19). Catalysed by threonine dehydratase: ilvA.
  L-Phenylalanine => L-Tyrosine. Tetrahydrobiopterin + L-Phenylalanine + Oxygen <=> Dihydrobiopterin + L-Tyrosine + H2O (R01795, EC 1.14.16.1). Catalysed by phenylalanine-4-hydroxylase: FRZ59_00895.
  O-Acetyl-L-serine => S-Sulfo-L-cysteine. O-Acetyl-L-serine + Thiosulfate <=> S-Sulfo-L-cysteine + Acetate (R03132, EC 2.5.1.144). Catalysed by S-sulfo-L-cysteine synthase (O-acetyl-L-serine-dependent): cysM (FRZ59_10080).
  L-Histidinol => L-Histidine. L-Histidinol + 2 NAD+ + H2O <=> L-Histidine + 2 NADH + 2 H+ (R01158, EC 1.1.1.23). Catalysed by histidinol dehydrogenase: hisD.
  L-Leucine <=> 4-Methyl-2-oxopentanoate. L-Leucine + 2-Oxoglutarate <=> 4-Methyl-2-oxopentanoate + L-Glutamate (R01090, EC 2.6.1.42). Catalysed by branched-chain amino acid aminotransferase: FRZ59_02435.

Modules complete in this genome
  Lysine biosynthesis, DAP aminotransferase pathway, aspartate => lysine (M00527)
  Valine/isoleucine biosynthesis, pyruvate => valine / 2-oxobutanoate => isoleucine (M00019)
  Histidine biosynthesis, PRPP => histidine (M00026)
  Cysteine biosynthesis, homocysteine + serine => cysteine (M00338)
  Citrate cycle, first carbon oxidation, oxaloacetate => 2-oxoglutarate (M00010)
  Glycolysis, core module involving three-carbon compounds (M00002)
  PRPP biosynthesis, ribose-5P => PRPP (M00005)
  Pentose phosphate pathway, non-oxidative phase, fructose-6P => ribose-5P (M00007)
  Threonine biosynthesis, aspartate => homoserine => threonine (M00018)
  Isoleucine biosynthesis, pyruvate => 2-oxobutanoate (M00535)
  Isoleucine biosynthesis, threonine => 2-oxobutanoate => isoleucine (M00570)
  Leucine biosynthesis, 2-oxoisovalerate => 2-oxoisocaproate (M00432)
